R_gnavus (DriesClose/Validation-PaRMMoSaHN): 8-amino-7-oxononanoate biosynthesis I
Organism: an organism or community that the file does not name
56 reactions and 9 genes.

1. Dodecanoyl-[acyl-carrier protein]:malonyl-CoA C-acyltransferase(decarboxylating, oxoacyl- and enoyl-reducing), EC 1.3.1.9
   H+ + NADH + (2E)-Dodecenoyl-[acp] -> NAD + Dodecanoyl-ACP  (cytosol)
   Genes: BPNJPA_01110 or BPNJPA_01115 or BPNJPA_01120 or BPNJPA_11620 or BPNJPA_12685
   KEGG R04724; MetaNetX MNXR109080

2. dodecanoyl-[acyl-carrier-protein]:malonyl-[acyl-carrier-protein] C-acyltransferase (decarboxylating), EC 2.3.1.179, 2.3.1.41
   H+ + Dodecanoyl-ACP + Malonyl-acyl-carrierprotein- -> CO2 + 3-oxotetradecanoyl-acp + ACP  (cytosol)
   Genes: BPNJPA_01105 or BPNJPA_01110 or BPNJPA_01115 or BPNJPA_01130 or BPNJPA_11620 or BPNJPA_12685
   KEGG R04726; MetaNetX MNXR109082

3. (3R)-3-Hydroxytetradecanoyl-[acyl-carrier-protein]:NADP+ oxidoreductase, EC 2.3.1.85, 2.3.1.86
   NADP + HMA <-> H+ + NADPH + 3-oxotetradecanoyl-acp  (cytosol)
   Genes: BPNJPA_01110 or BPNJPA_01115 or BPNJPA_11620 or BPNJPA_12635 or BPNJPA_12685
   KEGG R04566; MetaNetX MNXR94944

4. (3R)-3-Hydroxybutanoyl-[acyl-carrier-protein] hydro-lyase, EC 4.2.1.59, 4.2.1.58, 4.2.1.60, 4.2.1.61
   (R)-3-Hydroxybutanoyl-[acyl-carrier protein] -> H2O + But-2-enoyl-[acyl-carrier protein]  (cytosol)
   Genes: BPNJPA_01095
   KEGG R04428; MetaNetX MNXR94886

5. Butyryl-[acyl-carrier protein]:malonyl-CoA C-acyltransferase(decarboxylating, oxoacyl- and enoyl-reducing), EC 1.3.1.9
   H+ + NADH + But-2-enoyl-[acyl-carrier protein] -> NAD + Butyryl-ACP  (cytosol)
   Genes: BPNJPA_01110 or BPNJPA_01115 or BPNJPA_01120 or BPNJPA_11620 or BPNJPA_12685
   KEGG R04429; MetaNetX MNXR108883

6. butyryl-[acyl-carrier protein]:malonyl-[acyl-carrier-protein] C-acyltransferase (decarboxylating), EC 2.3.1.179, 2.3.1.41
   H+ + Butyryl-ACP + Malonyl-acyl-carrierprotein- -> CO2 + 3-Oxohexanoyl-[acp] + ACP  (cytosol)
   Genes: BPNJPA_01105 or BPNJPA_01110 or BPNJPA_01115 or BPNJPA_01130 or BPNJPA_11620 or BPNJPA_12685
   KEGG R04952; MetaNetX MNXR109245

7. (3R)-3-Hydroxyhexanoyl-[acyl-carrier-protein]:NADP+ oxidoreductase, EC 2.3.1.85, 2.3.1.86
   NADP + D-3-Hydroxyhexanoyl-[acp] <-> H+ + NADPH + 3-Oxohexanoyl-[acp]  (cytosol)
   Genes: BPNJPA_01110 or BPNJPA_01115 or BPNJPA_11620 or BPNJPA_12635 or BPNJPA_12685
   KEGG R04953; MetaNetX MNXR94952

8. 3-hydroxyacyl-[acyl-carrier-protein] dehydratase (n-C4:0), EC 4.2.1.59, 4.2.1.58, 4.2.1.60, 4.2.1.61
   (R)-3-Hydroxyacyl-[acyl-carrier protein] <-> H2O + But-2-enoyl-[acyl-carrier protein]  (cytosol)
   Genes: BPNJPA_01095

9. (3R)-3-Hydroxybutanoyl-[acyl-carrier-protein] hydro-lyase, EC 2.3.1.85, 2.3.1.86
   D-3-Hydroxyhexanoyl-[acp] <-> H2O + (2E)-Hexenoyl-[acp]  (cytosol)
   Genes: BPNJPA_01095 or BPNJPA_01110 or BPNJPA_01115 or BPNJPA_11620 or BPNJPA_12685
   KEGG R04954; MetaNetX MNXR94887

10. Hexanoyl-[acyl-carrier protein]:malonyl-CoA C-acyltransferase(decarboxylating, oxoacyl- and enoyl-reducing), EC 1.3.1.9
   H+ + NADH + (2E)-Hexenoyl-[acp] -> NAD + Hexanoyl-ACP  (cytosol)
   Genes: BPNJPA_01110 or BPNJPA_01115 or BPNJPA_01120 or BPNJPA_11620 or BPNJPA_12685
   KEGG R04955; MetaNetX MNXR109246

11. hexanoyl-[acyl-carrier protein]:malonyl-[acyl-carrier-protein] C-acyltransferase (decarboxylating), EC 2.3.1.179, 2.3.1.41
   H+ + Hexanoyl-ACP + Malonyl-acyl-carrierprotein- -> CO2 + 3-oxooctanoyl-acp + ACP  (cytosol)
   Genes: BPNJPA_01105 or BPNJPA_01110 or BPNJPA_01115 or BPNJPA_01130 or BPNJPA_11620 or BPNJPA_12685
   KEGG R04957; MetaNetX MNXR109248

12. (3R)-3-Hydroxyoctanoyl-[acyl-carrier-protein]:NADP+ oxidoreductase, EC 2.3.1.85, 2.3.1.86
   NADP + (R)-3-Hydroxyoctanoyl-[acyl-carrier protein] <-> H+ + NADPH + 3-oxooctanoyl-acp  (cytosol)
   Genes: BPNJPA_01110 or BPNJPA_01115 or BPNJPA_11620 or BPNJPA_12635 or BPNJPA_12685
   KEGG R04536; MetaNetX MNXR94953

13. (3R)-3-Hydroxypalmitoyl-[acyl-carrier-protein] hydro-lyase, EC 2.3.1.85, 2.3.1.86
   R-3-hydroxypalmitoyl-acyl-carrierprotein- <-> H2O + (2E)-Hexadecenoyl-[acp]  (cytosol)
   Genes: BPNJPA_01095 or BPNJPA_01110 or BPNJPA_01115 or BPNJPA_11620 or BPNJPA_12685
   KEGG R04544; MetaNetX MNXR94881

14. Hexadecanoyl-[acyl-carrier protein]:malonyl-CoA C-acyltransferase(decarboxylating, oxoacyl- and enoyl-reducing), EC 1.3.1.9
   H+ + NADH + (2E)-Hexadecenoyl-[acp] -> NAD + hexadecanoyl-acp  (cytosol)
   Genes: BPNJPA_01110 or BPNJPA_01115 or BPNJPA_01120 or BPNJPA_11620 or BPNJPA_12685
   KEGG R04969; MetaNetX MNXR109258

15. trans hexadecenoyl-[acp] reductase, EC 1.3.1.9
   H+ + NADH + (2E)-Hexadecenoyl-[acp] -> NAD + Palmitoyl-ACP  (cytosol)
   Genes: BPNJPA_01120

16. 3-oxoacyl-[acyl-carrier-protein] synthase (n-C18:0), EC 2.3.1.179, 2.3.1.41
   H+ + Malonyl-acyl-carrierprotein- + Palmitoyl-ACP -> CO2 + ACP + 3-Oxooctadecanoyl-[acyl-carrier protein]  (cytosol)
   Genes: BPNJPA_01105

17. 3-oxoacyl-[acyl-carrier-protein] reductase (n-C18:0), EC 1.1.1.100
   H+ + NADPH + 3-Oxooctadecanoyl-[acyl-carrier protein] <-> NADP + R-3-Hydroxyoctadecanoyl-acyl-carrierprotein-  (cytosol)
   Genes: BPNJPA_01110 or BPNJPA_12635

18. 3-hydroxyacyl-[acyl-carrier-protein] dehydratase (n-C18:0), EC 4.2.1.59, 4.2.1.58, 4.2.1.60, 4.2.1.61
   R-3-Hydroxyoctadecanoyl-acyl-carrierprotein- -> H2O + trans-octadec-2-enoyl-[acyl-carrier protein]  (cytosol)
   Genes: BPNJPA_01095
   KEGG R07764; MetaNetX MNXR94883

19. (3R)-3-Hydroxybutanoyl-[acyl-carrier-protein] hydro-lyase, EC 2.3.1.85, 2.3.1.86
   (R)-3-Hydroxyoctanoyl-[acyl-carrier protein] -> H2O + (2E)-Octenoyl-[acp]  (cytosol)
   Genes: BPNJPA_01095 or BPNJPA_01110 or BPNJPA_01115 or BPNJPA_11620 or BPNJPA_12685
   KEGG R04537; MetaNetX MNXR94888

20. Octanoyl-[acyl-carrier protein]:malonyl-CoA C-acyltransferase(decarboxylating, oxoacyl- and enoyl-reducing), EC 1.3.1.9
   H+ + NADH + (2E)-Octenoyl-[acp] -> NAD + Octanoyl-ACP  (cytosol)
   Genes: BPNJPA_01110 or BPNJPA_01115 or BPNJPA_01120 or BPNJPA_11620 or BPNJPA_12685
   KEGG R04958; MetaNetX MNXR109249

21. Octanoyl-[acyl-carrier protein]:malonyl-[acyl-carrier-protein] C-acyltransferase (decarboxylating), EC 2.3.1.179, 2.3.1.41
   H+ + Octanoyl-ACP + Malonyl-acyl-carrierprotein- -> CO2 + 3-oxodecanoyl-acp + ACP  (cytosol)
   Genes: BPNJPA_01105 or BPNJPA_01110 or BPNJPA_01115 or BPNJPA_01130 or BPNJPA_11620 or BPNJPA_12685
   KEGG R04960; MetaNetX MNXR109251

22. (3R)-3-Hydroxydecanoyl-[acyl-carrier-protein]:NADP+ oxidoreductase, EC 2.3.1.85, 2.3.1.86
   H+ + NADPH + 3-oxodecanoyl-acp -> NADP + (R)-3-Hydroxydecanoyl-[acyl-carrier protein]  (cytosol)
   Genes: BPNJPA_01110 or BPNJPA_01115 or BPNJPA_11620 or BPNJPA_12635 or BPNJPA_12685
   KEGG R04534; MetaNetX MNXR94941

23. (3R)-3-Hydroxybutanoyl-[acyl-carrier-protein] hydro-lyase, EC 2.3.1.85, 2.3.1.86
   (R)-3-Hydroxydecanoyl-[acyl-carrier protein] <-> H2O + (2E)-Decenoyl-[acp]  (cytosol)
   Genes: BPNJPA_01095 or BPNJPA_01110 or BPNJPA_01115 or BPNJPA_11620 or BPNJPA_12685
   KEGG R04535; MetaNetX MNXR94876

24. Decanoyl-[acyl-carrier protein]:malonyl-CoA C-acyltransferase(decarboxylating, oxoacyl- and enoyl-reducing), EC 1.3.1.9
   H+ + NADH + (2E)-Decenoyl-[acp] -> NAD + Decanoyl-ACP  (cytosol)
   Genes: BPNJPA_01110 or BPNJPA_01115 or BPNJPA_01120 or BPNJPA_11620 or BPNJPA_12685
   KEGG R04961; MetaNetX MNXR109252

25. Decanoyl-[acyl-carrier protein]:malonyl-[acyl-carrier-protein] C-acyltransferase (decarboxylating), EC 2.3.1.179, 2.3.1.41
   H+ + Decanoyl-ACP + Malonyl-acyl-carrierprotein- -> CO2 + 3-oxododecanoyl-acp + ACP  (cytosol)
   Genes: BPNJPA_01105 or BPNJPA_01110 or BPNJPA_01115 or BPNJPA_01130 or BPNJPA_11620 or BPNJPA_12685
   KEGG R04963; MetaNetX MNXR109254

26. (3R)-3-Hydroxydodecanoyl-[acyl-carrier-protein]:NADP+ oxidoreductase, EC 2.3.1.85, 2.3.1.86
   NADP + D-3-Hydroxydodecanoyl-[acp] <-> H+ + NADPH + 3-oxododecanoyl-acp  (cytosol)
   Genes: BPNJPA_01110 or BPNJPA_01115 or BPNJPA_11620 or BPNJPA_12635 or BPNJPA_12685
   KEGG R04964; MetaNetX MNXR94942

27. (3R)-3-Hydroxypalmitoyl-[acyl-carrier-protein] hydro-lyase, EC 2.3.1.85, 2.3.1.86
   HMA <-> H2O + (2E)-Tetradecenoyl-[acp]  (cytosol)
   Genes: BPNJPA_01095 or BPNJPA_01110 or BPNJPA_01115 or BPNJPA_11620 or BPNJPA_12685
   KEGG R04568; MetaNetX MNXR94879

28. Tetradecanoyl-[acyl-carrier protein]:malonyl-CoA C-acyltransferase(decarboxylating, oxoacyl- and enoyl-reducing), EC 1.3.1.9
   H+ + NADH + (2E)-Tetradecenoyl-[acp] -> NAD + Myristoyl-ACP  (cytosol)
   Genes: BPNJPA_01110 or BPNJPA_01115 or BPNJPA_01120 or BPNJPA_11620 or BPNJPA_12685
   KEGG R04966; MetaNetX MNXR109255

29. Tetradecanoyl-[acyl-carrier protein]:malonyl-[acyl-carrier-protein] C-acyltransferase (decarboxylating), EC 2.3.1.179, 2.3.1.41
   H+ + Myristoyl-ACP + Malonyl-acyl-carrierprotein- -> CO2 + 3-oxohexadecanoyl-acp + ACP  (cytosol)
   Genes: BPNJPA_01105 or BPNJPA_01110 or BPNJPA_01115 or BPNJPA_01130 or BPNJPA_11620 or BPNJPA_12685
   KEGG R04968; MetaNetX MNXR109257

30. (3R)-3-Hydroxypalmitoyl-[acyl-carrier-protein]:NADP+ oxidoreductase, EC 2.3.1.85, 2.3.1.86
   NADP + R-3-hydroxypalmitoyl-acyl-carrierprotein- <-> H+ + NADPH + 3-oxohexadecanoyl-acp  (cytosol)
   Genes: BPNJPA_01110 or BPNJPA_01115 or BPNJPA_11620 or BPNJPA_12635 or BPNJPA_12685
   KEGG R04543; MetaNetX MNXR94946

31. (3R)-3-Hydroxybutanoyl-[acyl-carrier protein]:NADP+ oxidoreductase, EC 2.3.1.85, 2.3.1.86
   NADP + (R)-3-Hydroxybutanoyl-[acyl-carrier protein] <-> H+ + NADPH + Acetoacetyl-ACP  (cytosol)
   Genes: BPNJPA_01110 or BPNJPA_01115 or BPNJPA_11620 or BPNJPA_12635 or BPNJPA_12685
   KEGG R04533; MetaNetX MNXR94951

32. Acyl-[acyl-carrier-protein]:malonyl-[acyl-carrier-protein] C-acyltransferase (decarboxylating), EC 2.3.1.179, 2.3.1.41
   H+ + Malonyl-acyl-carrierprotein- + Acetyl-ACP -> CO2 + Acetoacetyl-ACP + ACP  (cytosol)
   Genes: BPNJPA_01105 or BPNJPA_01110 or BPNJPA_01115 or BPNJPA_01130 or BPNJPA_11620 or BPNJPA_12685
   KEGG R04355; MetaNetX MNXR100912

33. acyl-[acyl-carrier-protein]:NAD+ oxidoreductase, EC 1.3.1.9
   H+ + NADH + trans-2,3-Dehydroacyl-[acyl-carrier protein] -> NAD + Acyl-[acyl-carrier protein]  (cytosol)
   Genes: BPNJPA_01120
   KEGG R01403; MetaNetX MNXR106970

34. (3R)-3-Hydroxypalmitoyl-[acyl-carrier protein] hydro-lyase, EC 4.2.1.59, 4.2.1.58, 4.2.1.60, 4.2.1.61
   R-3-hydroxypalmitoyl-acyl-carrierprotein- <-> H2O + 2-Hexadecenoyl-[acyl-carrier protein]  (cytosol)
   Genes: BPNJPA_01095

35. rxn07579, EC 1.3.1.9
   H+ + NADH + (2E)-Octadecenoyl-[acp] -> NAD + Stearoyl-[acyl-carrier protein]  (cytosol)
   Genes: BPNJPA_01120
   KEGG R07765; MetaNetX MNXR111353

36. 3-oxoacyl-[acyl-carrier-protein] synthase (n-C12:1), EC 2.3.1.179, 2.3.1.41
   H+ + Malonyl-acyl-carrierprotein- + cis-dec-3-enoyl-[acyl-carrier protein] -> CO2 + ACP + 3-oxo-cis-dodec-5-enoyl-[acyl-carrier protein]  (cytosol)
   Genes: BPNJPA_01105

37. 3-oxoacyl-[acyl-carrier-protein] reductase (n-C12:1), EC 1.1.1.100
   H+ + NADPH + 3-oxo-cis-dodec-5-enoyl-[acyl-carrier protein] <-> NADP + (R)-3-hydroxy-cis-dodec-5-enoyl-[acyl-carrier protein]  (cytosol)
   Genes: BPNJPA_01110 or BPNJPA_12635

38. 3-hydroxyacyl-[acyl-carrier-protein] dehydratase (n-C12:1), EC 4.2.1.59, 4.2.1.58, 4.2.1.60, 4.2.1.61
   (R)-3-hydroxy-cis-dodec-5-enoyl-[acyl-carrier protein] -> H2O + trans-3-cis-5-dodecenoyl-[acyl-carrier protein]  (cytosol)
   Genes: BPNJPA_01095

39. enoyl-[acyl-carrier-protein] reductase (NADH) (n-C12:1), EC 1.3.1.9
   H+ + NADH + trans-3-cis-5-dodecenoyl-[acyl-carrier protein] <-> NAD + cis-dodec-5-enoyl-[acyl-carrier protein]  (cytosol)
   Genes: BPNJPA_01120

40. 3-oxoacyl-[acyl-carrier-protein] synthase (n-C14:1), EC 2.3.1.179, 2.3.1.41
   H+ + Malonyl-acyl-carrierprotein- + cis-dodec-5-enoyl-[acyl-carrier protein] -> CO2 + ACP + 3-oxo-cis-myristol-7-eoyl-[acyl-carrier protein]  (cytosol)
   Genes: BPNJPA_01105

41. 3-oxoacyl-[acyl-carrier-protein] reductase (n-C14:1), EC 1.1.1.100
   H+ + NADPH + 3-oxo-cis-myristol-7-eoyl-[acyl-carrier protein] <-> NADP + (R)-3-hydroxy-cis-myristol-7-eoyl-[acyl-carrier protein]  (cytosol)
   Genes: BPNJPA_01110 or BPNJPA_12635

42. 3-hydroxyacyl-[acyl-carrier-protein] dehydratase (n-C14:1), EC 4.2.1.59, 4.2.1.58, 4.2.1.60, 4.2.1.61
   (R)-3-hydroxy-cis-myristol-7-eoyl-[acyl-carrier protein] -> H2O + trans-3-cis-7-myristoleoyl-[acyl-carrier protein]  (cytosol)
   Genes: BPNJPA_01095

43. enoyl-[acyl-carrier-protein] reductase (NADH) (n-C14:1), EC 1.3.1.9
   H+ + NADH + trans-3-cis-7-myristoleoyl-[acyl-carrier protein] <-> NAD + Tetradecenoyl-ACP  (cytosol)
   Genes: BPNJPA_01120

44. 3-oxoacyl-[acyl-carrier-protein] synthase (n-C16:1), EC 2.3.1.179, 2.3.1.41
   H+ + Malonyl-acyl-carrierprotein- + Tetradecenoyl-ACP -> CO2 + ACP + 3-oxo-cis-palm-9-eoyl-[acyl-carrier protein]  (cytosol)
   Genes: BPNJPA_01105

45. 3-oxoacyl-[acyl-carrier-protein] reductase (n-C16:1), EC 1.1.1.100
   H+ + NADPH + 3-oxo-cis-palm-9-eoyl-[acyl-carrier protein] <-> NADP + (R)-3-hydroxy-cis-palm-9-eoyl-[acyl-carrier protein]  (cytosol)
   Genes: BPNJPA_01110 or BPNJPA_12635

46. 3-hydroxyacyl-[acyl-carrier-protein] dehydratase (n-C16:1), EC 4.2.1.59, 4.2.1.58, 4.2.1.60, 4.2.1.61
   (R)-3-hydroxy-cis-palm-9-eoyl-[acyl-carrier protein] -> H2O + trans-3-cis-9-palmitoleoyl-[acyl-carrier protein]  (cytosol)
   Genes: BPNJPA_01095

47. enoyl-[acyl-carrier-protein] reductase (NADH) (n-C16:1), EC 1.3.1.9
   H+ + NADH + trans-3-cis-9-palmitoleoyl-[acyl-carrier protein] <-> NAD + Hexadecenoyl-ACP  (cytosol)
   Genes: BPNJPA_01120

48. 3-oxoacyl-[acyl-carrier-protein] synthase (n-C18:1), EC 2.3.1.179, 2.3.1.41
   H+ + Malonyl-acyl-carrierprotein- + Hexadecenoyl-ACP -> CO2 + ACP + 3-oxo-cis-vacc-11-enoyl-[acyl-carrier protein]  (cytosol)
   Genes: BPNJPA_01105

49. 3-oxoacyl-[acyl-carrier-protein] reductase (n-C18:1), EC 1.1.1.100
   H+ + NADPH + 3-oxo-cis-vacc-11-enoyl-[acyl-carrier protein] <-> NADP + (R)-3-hydroxy-cis-vacc-11-enoyl-[acyl-carrier protein]  (cytosol)
   Genes: BPNJPA_01110 or BPNJPA_12635

50. 3-hydroxyacyl-[acyl-carrier-protein] dehydratase (n-C18:1), EC 4.2.1.59, 4.2.1.58, 4.2.1.60, 4.2.1.61
   (R)-3-hydroxy-cis-vacc-11-enoyl-[acyl-carrier protein] -> H2O + trans-3-cis-11-vacceoyl-[acyl-carrier protein]  (cytosol)
   Genes: BPNJPA_01095

51. enoyl-[acyl-carrier-protein] reductase (NADH) (n-C18:1), EC 1.3.1.9
   H+ + NADH + trans-3-cis-11-vacceoyl-[acyl-carrier protein] <-> NAD + Octadecenoyl-ACP  (cytosol)
   Genes: BPNJPA_01120

52. b-ketoacyl synthetase (Iso-C14:0), EC 2.3.1.179, 2.3.1.41
   12 H+ + 8 NADPH + 4 Malonyl-acyl-carrierprotein- + Iso-C6:0 ACP -> 4 H2O + 4 CO2 + 8 NADP + 4 ACP + Iso-C14:0 ACP  (cytosol)
   Genes: BPNJPA_01105

53. b-ketoacyl synthetase (Iso-C15:0), EC 2.3.1.179, 2.3.1.41
   12 H+ + 8 NADPH + 4 Malonyl-acyl-carrierprotein- + Iso-C7:0 ACP -> 4 H2O + 4 CO2 + 8 NADP + 4 ACP + iso-C15:0 ACP  (cytosol)
   Genes: BPNJPA_01105

54. b-ketoacyl synthetase (C15:0), EC 2.3.1.179, 2.3.1.41
   15 H+ + 10 NADPH + 5 Malonyl-acyl-carrierprotein- + Fatty Acid (n-C5:0 ACP) -> 5 H2O + 5 CO2 + 10 NADP + 5 ACP + pentadecanoyl-ACP (n-C15:0ACP)  (cytosol)
   Genes: BPNJPA_01105

55. b-ketoacyl synthetase (Iso-C16:0), EC 2.3.1.179, 2.3.1.41
   15 H+ + 10 NADPH + 5 Malonyl-acyl-carrierprotein- + Iso-C6:0 ACP -> 5 H2O + 5 CO2 + 10 NADP + 5 ACP + Iso-C16:0 ACP  (cytosol)
   Genes: BPNJPA_01105

56. b-ketoacyl synthetase (C17:0), EC 2.3.1.179, 2.3.1.41
   18 H+ + 12 NADPH + 6 Malonyl-acyl-carrierprotein- + Fatty Acid (n-C5:0 ACP) -> 6 H2O + 6 CO2 + 12 NADP + 6 ACP + heptadecanoyl-ACP (n-C17:0ACP)  (cytosol)
   Genes: BPNJPA_01105